Path2Models BMID000000140926: Terpenoid backbone biosynthesis
Organism: Geobacter metallireducens (strain GS-15 / ATCC 53774 / DSM 7210)
18 reactions and 29 genes.
The model assigns no subsystems; reactions are grouped by the KEGG pathway of their KEGG reaction, so a group may be only a fragment of its pathway. Arrows are two-way because the pipeline did not curate directions.

1. Acetyl-CoA:acetyl-CoA C-acetyltransferase, EC 2.3.1.16, 2.3.1.9
   CoA + acetoacetyl-CoA(4-) <-> 2 acetyl-CoA(4-)  (intracellular)
   Genes: Gmet_1719 or Gmet_2074 or Gmet_2197 or Gmet_2213 or Gmet_2268 or Gmet_3302

2. 1-Deoxy-D-xylulose-5-phosphate pyruvate-lyase (carboxylating), EC 2.2.1.7
   H(+) + pyruvate + D-glyceraldehyde 3-phosphate <-> CO(2) + 1-deoxy-D-xylulose 5-phosphate(2-)  (intracellular)
   Genes: Gmet_1934 or Gmet_2822 or MetaCyc_GHNY_1970_MONOMER or MetaCyc_GHNY_2860_MONOMER

3. 1-Deoxy-D-xylulose-5-phosphate isomeroreductase, EC 1.1.1.267
   H(+) + NADPH + 1-deoxy-D-xylulose 5-phosphate(2-) <-> 2-C-methyl-D-erythritol 4-phosphate(2-) + NADP(+)  (intracellular)
   Genes: Gmet_1256 or MetaCyc_GHNY_1272_MONOMER

4. CTP: 2-C-Methyl-D-erythritol 4-phosphate cytidylyltransferase, EC 2.7.7.60
   H(+) + diphosphate(3-) + 4-CDP-2-C-methyl-D-erythritol(2-) <-> H(+) + 2-C-methyl-D-erythritol 4-phosphate(2-) + CTP(3-)  (intracellular)
   Genes: Gmet_0060 or MetaCyc_GHNY_60_MONOMER

5. dimethyallyl diphosphate:NADP+ oxidoreductase, EC 1.17.1.2
   Dimethylallyl diphosphate + H2O + NADP(+) <-> H(+) + NADPH + 1-hydroxy-2-methyl-2-(E)-butenyl 4-diphosphate  (intracellular)
   Genes: Gmet_0866 or MetaCyc_GHNY_873_MONOMER

6. (E)-4-hydroxy-3-methylbut-2-en-1-yl-diphosphate:oxidized ferredoxin oxidoreductase (hydrating), EC 1.17.7.1
   H(+) + 2-C-methyl-D-erythritol 2,4-cyclic diphosphate(2-) + 2 reduced ferredoxin <-> 2 oxidized ferredoxin + H2O + 1-hydroxy-2-methyl-2-(E)-butenyl 4-diphosphate  (intracellular)
   Genes: Gmet_1353 or MetaCyc_GHNY_1371_MONOMER

7. R08210, EC 1.17.1.2
   Dimethylallyl diphosphate + H2O + NAD(+) <-> H(+) + NADH(2-) + 1-hydroxy-2-methyl-2-(E)-butenyl 4-diphosphate  (intracellular)
   Genes: Gmet_0866

8. isopentenyl-diphosphate:NAD(P)+ oxidoreductase, EC 1.17.1.2
   H2O + NADP(+) + Isopentenyl diphosphate <-> H(+) + NADPH + 1-hydroxy-2-methyl-2-(E)-butenyl 4-diphosphate  (intracellular)
   Genes: Gmet_0866 or MetaCyc_GHNY_873_MONOMER

9. isopentenyl-diphosphate:NAD+ oxidoreductase, EC 1.17.1.2
   H2O + NAD(+) + Isopentenyl diphosphate <-> H(+) + NADH(2-) + 1-hydroxy-2-methyl-2-(E)-butenyl 4-diphosphate  (intracellular)
   Genes: Gmet_0866

10. ATP:4-(Cytidine 5'-diphospho)-2-C-methyl-D-erythritol 2-phosphotransferase, EC 2.7.1.148
   H(+) + 4-CDP-2-C-methyl-D-erythritol 2-phosphate + ADP <-> 4-CDP-2-C-methyl-D-erythritol(2-) + ATP  (intracellular)
   Genes: Gmet_2849 or MetaCyc_GHNY_2888_MONOMER

11. 2-Phospho-4-(cytidine 5'-diphospho)-2-C-methyl-D-erythritol CMP-lyase (cyclizing), EC 4.6.1.12
   4-CDP-2-C-methyl-D-erythritol 2-phosphate <-> 2-C-methyl-D-erythritol 2,4-cyclic diphosphate(2-) + CMP  (intracellular)
   Genes: Gmet_0059 or MetaCyc_GHNY_59_MONOMER

12. CAAX protease, EC 3.4.22.-, 3.4.24.84
   H2O + S-Farnesyl protein <-> a peptide + Protein C-terminal S-farnesyl-L-cysteine  (intracellular)
   Genes: Gmet_0109

13. Isopentenyl-diphosphate delta3-delta2-isomerase, EC 5.3.3.2
   Dimethylallyl diphosphate <-> Isopentenyl diphosphate  (intracellular)

14. GPPSYN-RXN, EC 2.5.1.1, 2.5.1.10, 2.5.1.29
   Dimethylallyl diphosphate + Isopentenyl diphosphate <-> Geranyl diphosphate + diphosphate(3-)  (intracellular)
   Genes: Gmet_1935 or MetaCyc_GHNY_3441_MONOMER

15. Geranyl-diphosphate:isopentenyl-diphosphate geranyltrans-transferase, EC 2.5.1.1, 2.5.1.10, 2.5.1.29
   Geranyl diphosphate + Isopentenyl diphosphate <-> diphosphate(3-) + Farnesyl diphosphate  (intracellular)
   Genes: Gmet_1935 or MetaCyc_GHNY_3441_MONOMER or MetaCyc_GHNY_1971_MONOMER

16. (2E,6E)-farnesyl-diphosphate:isopentenyl-diphosphate cistransferase (adding 8 isopentenyl units), EC 2.5.1.31
   Farnesyl diphosphate + 8 Isopentenyl diphosphate <-> 8 diphosphate(3-) + Undecaprenyl diphosphate  (intracellular)
   Genes: Gmet_1254 or MetaCyc_GHNY_1270_MONOMER

17. trans,trans-Farnesyl-diphosphate:isopentenyl-diphosphate farnesyltranstransferase, EC 2.5.1.29
   Farnesyl diphosphate + Isopentenyl diphosphate <-> diphosphate(3-) + Geranylgeranyl diphosphate  (intracellular)
   Genes: Gmet_1935

18. (2E,6E)-farnesyl-diphosphate:isopentenyl-diphosphate farnesyltranstransferase (adding 5 isopentenyl units), EC 2.5.1.90
   Farnesyl diphosphate + 5 Isopentenyl diphosphate <-> 5 diphosphate(3-) + all-trans-Octaprenyl diphosphate  (intracellular)
   Genes: Gmet_2455